Porphyrin and chlorophyll metabolism in Chlamydia pneumoniae AR39
Subsystem of 115711.10 (emmamglass/PATHGENN), a genome-scale metabolic model of Chlamydia pneumoniae AR39. It holds 14 reactions and 17 genes.
The model file names no subsystems; reactions are grouped by the subsystem or pathway that their identifiers have in BiGG, VMH, KEGG or MetaCyc, so a group may be only a fragment of its pathway.
The model names genes by KEGG entries, such as fpa:FPR_29210. These are probably homologs, not this organism's own genes.

1. S-Adenosyl-L-Methionine:Cobalt-Precorrin-5B (C1)-Methyltransferase, EC 2.1.1.195
   Cobalt-precorrin 5B + S-Adenosyl-L-methionine ⇌ Cobalt-precorrin 6 + S-Adenosyl-homocysteine + H+  (cytosol)
   Genes: fpa:FPR_29210 or fpr:FP2_02770 or pth:PTH_0951

2. RXN-10642, EC 4.1.1.37
   UroporphyrinogenI + 4 H+ → CoproporphyrinogenI + 4 CO2  (cytosol)
   Genes: cpn:CPn0890

3. Atp-Dependent Ferredoxin:Protochlorophyllide-A 7,8-Oxidoreductase, EC 1.18.-.-, 1.3.7.7
   Protochlorophyllide + H2O + ATP + H+ ⇌ Chlorophyllide + ADP + Phosphate  (cytosol)
   Genes: cte:CT2150

4. (S)-4-Amino-5-oxopentanoate 4,5-aminomutase, EC 5.4.3.8
   L-Glutamate1-semialdehyde ⇌ 5-Aminolevulinate  (cytosol)
   Genes: cpa:CP_0634

5. 5-Aminolevulinate hydro-lyase(adding 5-aminolevulinate and, EC 4.2.1.24
   2 5-Aminolevulinate → Porphobilinogen + 2 H2O + H+  (cytosol)
   Genes: cpn:CPn0744

6. (4-[2-carboxyethyl]-3-[carboxymethyl]pyrrol-2-yl)methyltransferase (hydrolysing), EC 2.5.1.61, 4.3.1.8
   H2O + 4 Porphobilinogen → 4 NH3 + Hydroxymethylbilane  (cytosol)
   Genes: cpn:CPn0052

7. Hydroxymethylbilane hydro-lyase(cyclizing), EC 4.2.1.75
   Hydroxymethylbilane ⇌ H2O + UroporphyrinogenIII  (cytosol)
   Genes: cpn:CPn0522

8. Uroporphyrinogen Iii Decarboxylase, EC 4.1.1.37
   UroporphyrinogenIII + 4 H+ → CoproporphyrinogenIII + 4 CO2  (cytosol)
   Genes: cpn:CPn0890

9. Coproporphyrinogen-Iii:S-Adenosyl-L-Methionine Oxidoreductase(Decarboxylating), EC 1.3.98.3, 1.3.99.22
   2 S-Adenosyl-L-methionine + CoproporphyrinogenIII ⇌ ProtoporphyrinogenIX + 2 CO2 + 2 L-Methionine + 2 5'-Deoxyadenosine  (cytosol)
   Genes: cpn:CPn0889 or dmt:DESME_10785 or cca:CCA_00418

10. Protoporphyrinogen Oxidase (Ppox), EC 1.3.3.4
   3 O2 + 2 ProtoporphyrinogenIX ⇌ 2 Protoporphyrin + 6 H2O  (cytosol)
   Genes: cpa:CP_0978

11. Magnesium-protoporphyrin IX chelatase, EC 6.6.1.1
   Mg + H2O + ATP + Protoporphyrin ⇌ Mg-protoporphyrin IX + ADP + Phosphate + 3 H+  (cytosol)
   Genes: paut:Pdca_14000

12. FCLT, EC 4.99.1.1
   Fe2+ + Protoporphyrin ⇌ Heme + 2 H+  (cytosol)
   Genes: cpt:CpB0627

13. CobT, EC 2.4.2.21
   Nicotinate ribonucleotide + Dimethylbenzimidazole ⇌ Niacin + alpha-Ribazole 5'-phosphate + H+  (cytosol)
   Genes: bpl:BURPS1106A_1037

14. Anaerobic Cobalt Chelatase, EC 4.99.1.3
   Co2+ + Sirohydrochlorin ⇌ Cobalt-precorrin 2 + 2 H+  (cytosol)
   Genes: kal:KALB_1452

Genes: cpn:CPn0744, fpa:FPR_29210, fpr:FP2_02770, pth:PTH_0951, cpn:CPn0890, cpn:CPn0889, dmt:DESME_10785, cca:CCA_00418, cpa:CP_0978, cte:CT2150, cpa:CP_0634, paut:Pdca_14000, cpn:CPn0522, bpl:BURPS1106A_1037, cpt:CpB0627, cpn:CPn0052, kal:KALB_1452